One subsystem of Lactobacillus plantarum subsp. plantarum NC8 (Tjmoutinho/Lactobacillus), a genome-scale metabolic model of Lactiplantibacillus plantarum subsp. plantarum NC8: 3 reactions and 2 genes.
The model file names no subsystems; reactions are grouped by the subsystem or pathway that their identifiers have in BiGG, VMH, KEGG or MetaCyc, so a group may be only a fragment of its pathway.

reaction | equation | compartment | EC | gene rule | PMID
Acylamide aminohydrolase | H2O + Benzamide → NH3 + Benzoate | cytosol | 3.5.1.4 | 1036177_._3_._peg_._984 | -
rxn03721 | H2O + DNTP ⇌ H+ + PNP + DETP | cytosol | 3.1.8.1 | 1036177_._3_._peg_._1210 | -
rxn03837 | H2O + Paraoxon ⇌ H+ + PNP + Diethylphosphoric acid | cytosol | 3.1.8.1 | 1036177_._3_._peg_._1210 | -

Genes: 1036177_._3_._peg_._984, 1036177_._3_._peg_._1210

Subsystem: Aminobenzoate degradation